De Novo Triacylglycerol Biosynthesis TG(18:0/22:6(4Z,7Z,10Z,13Z,16Z,19Z)/14:1(9Z)) (PW170491)

Organism: Rattus norvegicus
Category: Metabolic
Propagated by homology from PW019718

Summary
A triglyceride (TG, triacylglycerol, TAG, or triacylglyceride) is an ester derived from glycerol and three fatty acids. Triglycerides are the main constituents of body fat in humans and other animals, as well as vegetable fat. They are also present in the blood to enable the bidirectional transference of adipose fat and blood glucose from the liver, and are a major component of human skin oils. (Wikipedia) De novo biosynthesis of triglycerides is also known as the phosphatidic acid pathway, and it is mainly associated with the liver and adipose tissue. All membrane-localized enzymes are coloured dark green in the image. First, dihydroxyacetone phosphate (or glycerone phosphate) from glycolysis is used by the cytosolic enzyme glycerol-3-phosphate dehydrogenase [NAD(+)] to synthesize sn-glycerol 3-phosphate. Second, the mitochondrial outer membrane enzyme glycerol-3-phosphate acyltransferase esterifies an acyl-group to the sn-1 position of sn-glycerol 3-phosphate to form 1-acyl-sn-glycerol 3-phosphate (lysophosphatidic acid or LPA). The next three steps are localized to the endoplasmic reticulum membrane. The enzyme 1-acyl-sn-glycerol-3-phosphate acyltransferase converts LPA into phosphatidic acid (1,2-diacyl-sn-glycerol 3-phosphate) by esterifying an acyl-group to the sn-2 position of the glycerol backbone. Next, magnesium-dependent phosphatidate phosphatase catalyzes the conversion of phosphatidic acid into diacylglycerol. Last, the enzyme diacylglycerol O-acyltransferase synthesizes triacylglycerol from diacylglycerol and a fatty acyl-CoA.

Reactions among these elements
1. Dihydroxyacetone phosphate + NADH => Glycerol 3-phosphate + NAD; enzyme: Glycerol-3-phosphate dehydrogenase [NAD(+)], cytoplasmic
2. Stearoyl-CoA + Glycerol 3-phosphate => Coenzyme A + LysoPA(18:0/0:0); enzyme: Glycerol-3-phosphate acyltransferase (Gpat2), glycerol-3-phosphate acyltransferase
3. LysoPA(18:0/0:0) + Docosahexaenoyl-CoA => Coenzyme A + PA(18:0/22:6(4Z,7Z,10Z,13Z,16Z,19Z)); enzyme: 1-Acyl-sn-glycerol-3-phosphate acyltransferase
4. PA(18:0/22:6(4Z,7Z,10Z,13Z,16Z,19Z)) + Water => DG(18:0/22:6(4Z,7Z,10Z,13Z,16Z,19Z)/0:0) + Phosphate; enzyme: Phosphatidate phosphatase
5. DG(18:0/22:6(4Z,7Z,10Z,13Z,16Z,19Z)/0:0) + Myristoleoyl-CoA => TG(18:0/22:6(4Z,7Z,10Z,13Z,16Z,19Z)/14:1(9Z)) + Coenzyme A; enzyme: Diacylglycerol O-acyltransferase

Proteins
Glycerol-3-phosphate dehydrogenase [NAD(+)], cytoplasmic (Gpd1, Q5I0F4)

Metabolites
Coenzyme A; DG(18:0/22:6(4Z,7Z,10Z,13Z,16Z,19Z)/0:0); Dihydroxyacetone phosphate; Docosahexaenoyl-CoA; Glycerol 3-phosphate; Hydrogen Ion; LysoPA(18:0/0:0); Myristoleoyl-CoA; NAD; NADH; PA(18:0/22:6(4Z,7Z,10Z,13Z,16Z,19Z)); Phosphate; Stearoyl-CoA; TG(18:0/22:6(4Z,7Z,10Z,13Z,16Z,19Z)/14:1(9Z)); Water